One subsystem of AGORA2 Bacillus cereus H3081 97, a genome-scale metabolic model of Bacillus cereus H3081 97, version 2.01: 5 reactions and 4 genes.

- ATP + myo-inositol 1,3,4,6-tetrakisphosphate(8-) → ADP + proton + myo-inositol 1,3,4,5,6-pentakisphosphate(10-) in the cytosol. ATP:1D-Myo-Inositol-1, 3, 4, 6-Tetrakisphosphate 5-Phosphotransferase (EC 2.7.1.140), encoded by BCH308197_RS09390 or WP_000603957.1.
- Water + 1D-myo-inositol 1-phosphate(2-) → myo-inositol + hydrogenphosphate in the cytosol. Myo-Inositol 1-Phosphatase (EC 3.1.3.25), encoded by BCH308197_RS24130.
- Water + 1D-myo-inositol 3-phosphate(2-) → myo-inositol + hydrogenphosphate in the cytosol. Myo-Inositol 3-Phosphatase (EC 3.1.3.25), encoded by BCH308197_RS24130.
- Water + 1D-myo-inositol 4-phosphate(2-) → myo-inositol + hydrogenphosphate in the cytosol. Myo-Inositol 4-Phosphatase (EC 3.1.3.25), encoded by BCH308197_RS24130.
- ATP + 1-phosphatidyl-1D-myo-inositol 4-phosphate(3-) ⇌ ADP + proton + phosphatidylinositol 4,5-bisphosphate in the cytosol. ATP:1-phosphatidyl-1D-myo-inositol-4-phosphate 5-phosphotransferase, encoded by WP_001993817.1.

Genes: BCH308197_RS09390, WP_000603957.1, BCH308197_RS24130, WP_001993817.1

Subsystem: Inositol phosphate metabolism